Organism: Haemophilus sputorum CCUG 13788
Category: Metabolite Pathway / Metabolic
Propagated by homology from SMP0001778

## Summary
Phospholipids are membrane components in E. coli. The major phospholipids of E. coli are phosphatidylethanolamine, phosphatidylglycerol, and cardiolipin. All phospholipids contain sn-glycerol-3-phosphate esterified with fatty acids at the sn-1 and sn-2 positions. The reaction starts from a glycerone phosphate (dihydroxyacetone phosphate) produced in glycolysis. The glycerone phosphate is transformed into an sn-glycerol 3-phosphate (glycerol 3 phosphate) by NADPH-driven glycerol-3-phosphate dehydrogenase. sn-Glycerol 3-phosphate is transformed to a 1-acyl-sn-glycerol 3-phosphate (lysophosphatidic acid). This can be achieved by an sn-glycerol-3-phosphate acyltransferase that interacts either with a long-chain acyl-CoA or with an acyl-[acp]. The 1-acyl-sn-glycerol 3-phosphate is transformed into a 1,2-diacyl-sn-glycerol 3-phosphate (phosphatidic acid) through a 1-acylglycerol-3-phosphate O-acyltransferase. This compound is then converted into a CPD-diacylglycerol through a CTP phosphatidate cytididyltransferase. CPD-diacylglycerol can be transformed either into an L-1-phosphatidylserine or an L-1-phosphatidylglycerol-phosphate through a phosphatidylserine synthase or a phosphatidylglycerophosphate synthase, respectively. The L-1-phosphatidylserine transforms into L-1-phosphatidylethanolamine through a phosphatidylserine decarboxylase. On the other hand, L-1-phosphatidylglycerol-phosphate gets transformed into an L-1-phosphatidyl-glycerol through a phosphatidylglycerophosphatase. These 2 products combine to produce a cardiolipin and an ethanolamine. The L-1 phosphatidyl-glycerol can also interact with cardiolipin synthase resulting in a glycerol and a cardiolipin.

Pathway: Phospholipid Biosynthesis CL(10:0/19:1(9Z)/10:0/19:1(9Z)) (SMP0560942)